Biosynthesis of secondary metabolites - Carbonicoccus zhangzhihongae
KEGG pathway czn01110
Organism: Carbonicoccus zhangzhihongae (Prokaryotes > Bacteria > Actinomycetota > Carbonicoccus)
Derived from the reference map by orthology, which does not show that the pathway is active here.
Only part of this genome's gene assignments is listed here.
Class: Pathway map

Reactions:
Glycine <=> Ammonia. Glycine + Tetrahydrofolate + NAD+ <=> 5,10-Methylenetetrahydrofolate + Ammonia + CO2 + NADH + H+ (R01221, EC 1.4.1.27). Catalysed by glycine cleavage system T protein (aminomethyltransferase): gcvT (ACQBAR_05815).
2-C-Methyl-D-erythritol 2,4-cyclodiphosphate <=> 1-Hydroxy-2-methyl-2-butenyl 4-diphosphate. 2-C-Methyl-D-erythritol 2,4-cyclodiphosphate + 2 Reduced ferredoxin <=> 1-Hydroxy-2-methyl-2-butenyl 4-diphosphate + H2O + 2 Oxidized ferredoxin (R08689, EC 1.17.7.1). Catalysed by (E)-4-hydroxy-3-methylbut-2-enyl-diphosphate synthase: ispG (ACQBAR_11195).
2-C-Methyl-D-erythritol 2,4-cyclodiphosphate <=> 1-Hydroxy-2-methyl-2-butenyl 4-diphosphate. 1-Hydroxy-2-methyl-2-butenyl 4-diphosphate + H2O + Oxidized flavodoxin <=> 2-C-Methyl-D-erythritol 2,4-cyclodiphosphate + Reduced flavodoxin (R10859, EC 1.17.7.3). Catalysed by (E)-4-hydroxy-3-methylbut-2-enyl-diphosphate synthase: ispG.
L-Methionine <=> S-Adenosyl-L-methionine. Orthophosphate + Diphosphate + S-Adenosyl-L-methionine <=> ATP + L-Methionine + H2O (R00177, EC 2.5.1.6). Catalysed by S-adenosylmethionine synthetase: metK (ACQBAR_08485).
Ammonia <=> L-Glutamine. ATP + L-Glutamate + Ammonia <=> ADP + Orthophosphate + L-Glutamine (R00253, EC 6.3.1.2). Catalysed by glutamine synthetase: glnA (ACQBAR_05670).
L-Citrulline <=> N-(L-Arginino)succinate. ATP + L-Citrulline + L-Aspartate <=> AMP + Diphosphate + N-(L-Arginino)succinate (R01954, EC 6.3.4.5). Catalysed by argininosuccinate synthase: argG (ACQBAR_10620).
D-Glyceraldehyde 3-phosphate <=> 3-Phospho-D-glyceroyl phosphate. D-Glyceraldehyde 3-phosphate + Orthophosphate + NAD+ <=> 3-Phospho-D-glyceroyl phosphate + NADH + H+ (R01061, EC 1.2.1.12). Catalysed by glyceraldehyde 3-phosphate dehydrogenase (phosphorylating): gap (ACQBAR_11755).
Succinate <=> Succinyl-CoA. ATP + Succinate + CoA <=> ADP + Orthophosphate + Succinyl-CoA (R00405, EC 6.2.1.5). Catalysed by succinyl-CoA synthetase alpha subunit: sucD (ACQBAR_14070).
5'-Phosphoribosyl-N-formylglycinamide <=> 2-(Formamido)-N1-(5'-phosphoribosyl)acetamidine. ATP + 5'-Phosphoribosyl-N-formylglycinamide + L-Glutamine + H2O <=> ADP + Orthophosphate + 2-(Formamido)-N1-(5'-phosphoribosyl)acetamidine + L-Glutamate (R04463, EC 6.3.5.3). Catalysed by phosphoribosylformylglycinamidine synthase subunit PurL: purL (ACQBAR_15355).
